A KEGG organism pathway
Organism: Acinetobacter johnsonii (Prokaryotes > Bacteria > other Gammaproteobacteria > Acinetobacter)
Genes are placed on KEGG's reference pathway by orthology. The organism may not use every step.

Reaction sequence 1
(1) D-Fructose 6-phosphate => D-Glucosamine 6-phosphate. L-Glutamine + D-Fructose 6-phosphate <=> L-Glutamate + D-Glucosamine 6-phosphate (R00768, EC 2.6.1.16). Catalysed by glutamine---fructose-6-phosphate transaminase (isomerizing): RZ95_16525.
(2) D-Glucosamine 6-phosphate => alpha-D-Glucosamine 1-phosphate. alpha-D-Glucosamine 1-phosphate <=> D-Glucosamine 6-phosphate (R02060, EC 5.4.2.10). Catalysed by phosphoglucosamine mutase: glmM (RZ95_00735).
(3) alpha-D-Glucosamine 1-phosphate => N-Acetyl-alpha-D-glucosamine 1-phosphate. Acetyl-CoA + alpha-D-Glucosamine 1-phosphate <=> CoA + N-Acetyl-alpha-D-glucosamine 1-phosphate (R05332, EC 2.3.1.157). Catalysed by bifunctional UDP-N-acetylglucosamine pyrophosphorylase / glucosamine-1-phosphate N-acetyltransferase: glmU (RZ95_16520).
(4) N-Acetyl-alpha-D-glucosamine 1-phosphate => UDP-N-acetyl-alpha-D-glucosamine. UTP + N-Acetyl-alpha-D-glucosamine 1-phosphate <=> Diphosphate + UDP-N-acetyl-alpha-D-glucosamine (R00416, EC 2.7.7.23). Catalysed by bifunctional UDP-N-acetylglucosamine pyrophosphorylase / glucosamine-1-phosphate N-acetyltransferase: glmU.
(5) UDP-N-acetyl-alpha-D-glucosamine => UDP-N-acetyl-3-(1-carboxyvinyl)-D-glucosamine. Phosphoenolpyruvate + UDP-N-acetyl-alpha-D-glucosamine <=> UDP-N-acetyl-3-(1-carboxyvinyl)-D-glucosamine + Orthophosphate (R00660, EC 2.5.1.7). Catalysed by UDP-N-acetylglucosamine 1-carboxyvinyltransferase: RZ95_13710.
(6) UDP-N-acetyl-3-(1-carboxyvinyl)-D-glucosamine => UDP-N-acetylmuramate. UDP-N-acetylmuramate + NAD+ <=> UDP-N-acetyl-3-(1-carboxyvinyl)-D-glucosamine + NADH + H+ (R03191, EC 1.3.1.98). Catalysed by UDP-N-acetylmuramate dehydrogenase: RZ95_07815. Alternatively: UDP-N-acetylmuramate + NADP+ <=> UDP-N-acetyl-3-(1-carboxyvinyl)-D-glucosamine + NADPH + H+ (R03192, EC 1.3.1.98). Catalysed by UDP-N-acetylmuramate dehydrogenase: RZ95_07815.

Reaction sequence 2
(1) D-Ribulose 5-phosphate => D-Arabinose 5-phosphate. D-Arabinose 5-phosphate <=> D-Ribulose 5-phosphate (R01530, EC 5.3.1.13). Catalysed by arabinose-5-phosphate isomerase: RZ95_05850.
(2) D-Arabinose 5-phosphate => 3-Deoxy-D-manno-octulosonate 8-phosphate. 3-Deoxy-D-manno-octulosonate 8-phosphate + Orthophosphate <=> Phosphoenolpyruvate + D-Arabinose 5-phosphate + H2O (R03254, EC 2.5.1.55). Catalysed by 2-dehydro-3-deoxyphosphooctonate aldolase (KDO 8-P synthase): RZ95_06745.
(3) 3-Deoxy-D-manno-octulosonate 8-phosphate => 3-Deoxy-D-manno-octulosonate. 3-Deoxy-D-manno-octulosonate 8-phosphate + H2O <=> 3-Deoxy-D-manno-octulosonate + Orthophosphate (R03350, EC 3.1.3.45). Catalysed by 3-deoxy-D-manno-octulosonate 8-phosphate phosphatase (KDO 8-P phosphatase): RZ95_05855.
(4) 3-Deoxy-D-manno-octulosonate => CMP-3-deoxy-D-manno-octulosonate. CTP + 3-Deoxy-D-manno-octulosonate <=> Diphosphate + CMP-3-deoxy-D-manno-octulosonate (R03351, EC 2.7.7.38). Catalysed by 3-deoxy-manno-octulosonate cytidylyltransferase (CMP-KDO synthetase): RZ95_07545.

Reaction sequence 3
(1) UDP-N-acetyl-alpha-D-glucosamine => UDP-N-acetyl-2-amino-2-deoxy-D-glucuronate. UDP-N-acetyl-alpha-D-glucosamine + 2 NAD+ + H2O <=> UDP-N-acetyl-2-amino-2-deoxy-D-glucuronate + 2 NADH + 2 H+ (R00421, EC 1.1.1.136). Catalysed by UDP-N-acetyl-D-glucosamine/UDP-N-acetyl-D-galactosamine dehydrogenase: RZ95_16675.
(2) UDP-N-acetyl-2-amino-2-deoxy-D-glucuronate <=> UDP-N-acetyl-D-galactosaminuronic acid (R08706, EC 5.1.3.45). Catalysed by UDP-N-acetylglucosamine/UDP-N-acetyl-alpha-D-glucosaminouronate 4-epimerase: RZ95_16670.
(3) From the substrate of step 1: UDP-N-acetyl-alpha-D-glucosamine <=> UDP-N-acetyl-D-galactosamine (R00418, EC 5.1.3.7). Catalysed by UDP-N-acetylglucosamine/UDP-N-acetyl-alpha-D-glucosaminouronate 4-epimerase: RZ95_16670.
(4) UDP-N-acetyl-D-galactosamine => UDP-N-acetyl-D-galactosaminuronic acid. UDP-N-acetyl-D-galactosamine + 2 NAD+ + H2O <=> UDP-N-acetyl-D-galactosaminuronic acid + 2 NADH + 2 H+ (R06894, EC 1.1.1.-). Catalysed by UDP-N-acetyl-D-glucosamine/UDP-N-acetyl-D-galactosamine dehydrogenase: RZ95_16675.

Reaction sequence 4
(1) 1,6-Anhydro-N-acetyl-beta-muramate => N-Acetylmuramic acid 6-phosphate. ATP + 1,6-Anhydro-N-acetyl-beta-muramate + H2O <=> ADP + N-Acetylmuramic acid 6-phosphate (R12755, EC 2.7.1.170). Catalysed by anhydro-N-acetylmuramic acid kinase: RZ95_16895.
(2) N-Acetylmuramic acid 6-phosphate => N-Acetylmuramate. N-Acetylmuramic acid 6-phosphate + H2O <=> N-Acetylmuramate + Orthophosphate (R11785, EC 3.1.3.105). Catalysed by N-acetyl-D-muramate 6-phosphate phosphatase: RZ95_16745.
(3) N-Acetylmuramate => N-Acetylmuramic acid alpha-1-phosphate. N-Acetylmuramate + ATP <=> N-Acetylmuramic acid alpha-1-phosphate + ADP (R11024, EC 2.7.1.221). Catalysed by N-acetylmuramate 1-kinase: RZ95_07500.
(4) N-Acetylmuramic acid alpha-1-phosphate => UDP-N-acetylmuramate. N-Acetylmuramic acid alpha-1-phosphate + UTP <=> UDP-N-acetylmuramate + Diphosphate (R11025, EC 2.7.7.99). Catalysed by N-acetyl-alpha-D-muramate 1-phosphate uridylyltransferase: RZ95_07505.

Reaction sequence 5 (genes listed for only part of it)
(1) D-Glucose 1-phosphate => dTDP-glucose. dTTP + D-Glucose 1-phosphate <=> Diphosphate + dTDP-glucose (R02328, EC 2.7.7.24). Catalysed by glucose-1-phosphate thymidylyltransferase: RZ95_16605.
(2) dTDP-glucose => dTDP-4-oxo-6-deoxy-D-glucose. dTDP-glucose <=> dTDP-4-oxo-6-deoxy-D-glucose + H2O (R06513, EC 4.2.1.46). Catalysed by dTDP-glucose 4,6-dehydratase: RZ95_16610.
(3) dTDP-4-oxo-6-deoxy-D-glucose => dTDP-4-amino-4,6-dideoxy-D-glucose. dTDP-4-amino-4,6-dideoxy-D-glucose + 2-Oxoglutarate <=> dTDP-4-oxo-6-deoxy-D-glucose + L-Glutamate (R02773, EC 2.6.1.33). Catalysed by dTDP-4-amino-4,6-dideoxy-D-glucose transaminase: RZ95_16600.
(4) dTDP-4-amino-4,6-dideoxy-D-glucose => dTDP-4-acetamido-4,6-dideoxy-D-glucose. Reaction R10174. No gene is listed for this step.

Reaction sequence 6 (genes listed for only part of it)
(1) alpha-D-Glucose => alpha-D-Glucose 6-phosphate. Reaction R01786 or R02189. No gene is listed for this step.
(2) alpha-D-Glucose 6-phosphate => D-Glucose 1-phosphate. D-Glucose 1-phosphate <=> alpha-D-Glucose 6-phosphate (R00959, EC 5.4.2.2). Catalysed by phosphomannomutase / phosphoglucomutase: RZ95_13390.
(3) D-Glucose 1-phosphate => UDP-glucose. UTP + D-Glucose 1-phosphate <=> Diphosphate + UDP-glucose (R00289, EC 2.7.7.9). Catalysed by UTP--glucose-1-phosphate uridylyltransferase: RZ95_16555.

Further reactions
* D-Mannose 6-phosphate <=> D-Mannose 1-phosphate (R01818, EC 5.4.2.8). Catalysed by phosphomannomutase: RZ95_16530; phosphomannomutase / phosphoglucomutase: RZ95_13390.
* UDP-glucose => UDP-glucuronate. UDP-glucose + H2O + 2 NAD+ <=> UDP-glucuronate + 2 NADH + 2 H+ (R00286, EC 1.1.1.22). Catalysed by UDPglucose 6-dehydrogenase: RZ95_02765, RZ95_16550.
* GDP-4-amino-4,6-dideoxy-alpha-D-mannose => GDP-4-acetamido-4,6-dideoxy-alpha-D-mannose. Acetyl-CoA + GDP-4-amino-4,6-dideoxy-alpha-D-mannose <=> CoA + GDP-4-acetamido-4,6-dideoxy-alpha-D-mannose (R10514, EC 2.3.1.227). Catalysed by GDP-perosamine N-acetyltransferase: RZ95_16625.
* UDP-glucose <=> UDP-alpha-D-galactose (R00291, EC 5.1.3.2). Catalysed by UDP-glucose 4-epimerase: RZ95_09195, RZ95_16540.
* alpha-D-Glucose 6-phosphate <=> D-Fructose 6-phosphate (R13199, EC 5.3.1.9). Catalysed by glucose-6-phosphate isomerase: RZ95_16545.
* N-Acetyl-D-glucosamine => N-Acetyl-alpha-D-glucosamine 1-phosphate. N-Acetyl-D-glucosamine + ATP <=> N-Acetyl-alpha-D-glucosamine 1-phosphate + ADP (R08968, EC 2.7.1.162, 2.7.1.-). Catalysed by N-acetylmuramate 1-kinase: RZ95_07500.

This pathway is Biosynthesis of nucleotide sugars - Acinetobacter johnsonii.
KEGG pathway ajo01250
Class: Pathway map

Modules complete in this genome
* CMP-KDO biosynthesis, ribulose-5P => CMP-KDO (M00063)
* UDP-GlcNAc biosynthesis, prokaryotes, Fru-6P => UDP-GlcNAc (M00909)
* UDP-MurNAc biosynthesis, Fru-6P => UDP-MurNAc (M00995)
* UDP-GalNAcA biosynthesis, UDP-GlcNAc => UDP-GalNAcA (M01036)
* UDP-MurNAc biosynthesis, anhMurNAc => UDP-MurNAc (M00996)
